Lactobacillus parafarraginis DSM 18390 = JCM 14109 (Tjmoutinho/Lactobacillus): Propanoate metabolism
Organism: Lentilactobacillus parafarraginis DSM 18390 = JCM 14109
8 reactions and 13 genes.
The model file names no subsystems; reactions are grouped by the subsystem or pathway that their identifiers have in BiGG, VMH, KEGG or MetaCyc, so a group may be only a fragment of its pathway.

- Pyruvate + D-methylmalonyl-CoA <-> Oxaloacetate + Propionyl-CoA in the cytosol. (S)-2-Methyl-3-oxopropanoyl-CoA:pyruvate carboxyltransferase (EC 2.1.3.1), encoded by 1423786_._4_._peg_._2437.
- Pyruvate + Malonyl-CoA <-> Acetyl-CoA + Oxaloacetate in the cytosol. Malonyl-CoA:pyruvate carboxytransferase (EC 2.1.3.1), encoded by 1423786_._4_._peg_._2437.
- Phosphate + Propionyl-CoA <-> CoA + Propionyl phosphate in the cytosol. propanoyl-CoA:phosphate propanoyltransferase (EC 2.3.1.-, 2.3.1.222, 2.3.1.8), encoded by 1423786_._4_._peg_._1696.
- ATP + Propionate <-> ADP + Propionyl phosphate in the cytosol. ATP:propanoate phosphotransferase (EC 2.7.2.1, 2.7.2.15), encoded by 1423786_._4_._peg_._1905 or 1423786_._4_._peg_._2084.
- 1,2-Propanediol -> H2O + Propanal in the cytosol. Propane-1,2-diol hydro-lyase (EC 4.2.1.28), encoded by 1423786_._4_._peg_._1230 or 1423786_._4_._peg_._1228 or 1423786_._4_._peg_._1229.
- NADH + H+ + Propanal <-> NAD + Optal in the cytosol. Propane-1,3-diol:NAD+ 1-oxidoreductase (EC 1.1.1.1, 1.1.1.202), encoded by 1423786_._4_._peg_._2160.
- NADP + CoA + 3-Oxopropanoate <-> NADPH + H+ + Malonyl-CoA in the cytosol. 3-oxopropanoate:NADP+ oxidoreductase (CoA-malonylating) (EC 1.2.1.-, 1.2.1.18, 1.2.1.75), encoded by 1423786_._4_._peg_._1568.
- NAD + 2-Hydroxybutyrate <-> NADH + H+ + 2-Oxobutyrate in the cytosol. 2-Hydroxybutyrate:NAD+ oxidoreductase (EC 1.1.1.27), encoded by 1423786_._4_._peg_._2623 or 1423786_._4_._peg_._2702 or 1423786_._4_._peg_._2898 or 1423786_._4_._peg_._358.

Genes: 1423786_._4_._peg_._2437, 1423786_._4_._peg_._1230, 1423786_._4_._peg_._1228, 1423786_._4_._peg_._1229, 1423786_._4_._peg_._1568, 1423786_._4_._peg_._1696, 1423786_._4_._peg_._1905, 1423786_._4_._peg_._2084, 1423786_._4_._peg_._2160, 1423786_._4_._peg_._2623, 1423786_._4_._peg_._2702, 1423786_._4_._peg_._2898, 1423786_._4_._peg_._358